Model Exported from COBRA Toolbox (CarolinSchulte/bacteroid-metabolism): Glutamine, glutamate, aspartate, asparagine, arginine, proline metabolism
Organism: an organism or community that the file does not name
4 reactions and 5 genes.

1. aspartate aminotransferase - APT activity, EC 2.6.1.12
   Pyruvate + L-Aspartate -> Oxaloacetate + L-Alanine  (cytosol_0)
   Genes: RL_RS17735
   Note: AatA1 detected in bacteroid proteome; essential for symbiosis according to Lodwig et al. 2003; secondary APT activity measured by A. Bourdes (unpublished), reverse APT activity negligible

2. aspartate aminotransferase - GOT activity, EC 2.6.1.1
   2-Oxoglutarate + L-Aspartate <-> L-Glutamate + Oxaloacetate  (cytosol_0)
   Genes: RL_RS17735
   Note: AatA1 detected in bacteroid proteome; essential for symbiosis according to Lodwig et al. 2003

3. glutamate synthase (NADPH) (GOGAT), EC 1.4.1.13
   NADP + 2 L-Glutamate <-> NADPH + 2-Oxoglutarate + L-Glutamine + H+  (cytosol_0)
   Genes: RL_RS21075 and RL_RS21080
   Note: The GS-GOGAT system is strongly down-regulated in bacteroids, but GltD and GltB were detected in the bacteroid proteome and was included for simulations concering ammonia assimilation; insertions in both genes cause growth defects on minimal media according to Wheatley et al. 2017

4. glutamine synthetase, EC 6.3.1.2
   ATP + NH3 + L-Glutamate -> ADP + Phosphate + L-Glutamine + H+  (cytosol_0)
   Genes: RL_RS12340 or RL_RS18280
   Note: The GS-GOGAT system is strongly down-regulated in bacteroids, but GlnA snd GlnII were detected in the bacteroid proteome and were included for simulations concering ammonia assimilation; insertions in glnII detrimental for bacteroids according to Wheatley et al. 2020